N-Glycan Biosynthesis in Homo sapiens
Subsystem of H. sapiens Recon 1 (pascalaldo/bigg_models_data), a genome-scale metabolic model of Homo sapiens. It holds 108 reactions and 36 genes.

- Farnesyl diphosphate + Isopentenyl diphosphate → Diphosphate + trans,trans,cis-Geranylgeranyl diphosphate in the cytosol. farnesyltranstransferase (trans,trans,cis-geranylgeranyl diphosphate-generating) (EC 2.5.1.-), no gene assigned.
- 17.6 Isopentenyl diphosphate + trans,trans,cis-Geranylgeranyl diphosphate → 0.1 Dehydrodolichol diphosphate, human liver homolog + 17.6 Diphosphate in the cytosol. geranylgeranyltransferase (liver), no gene assigned.
- 0.1 Dehydrodolichol diphosphate, human liver homolog + H2O → 0.1 Dehydrodolichol phosphate, human liver homolog + H+ + Phosphate in the cytosol. dehydrodolichol diphosphate phosphatase (liver), no gene assigned. PMID 11425794.
- 0.1 Dehydrodolichol phosphate, human liver homolog + H2O → 0.1 Dehydrodolichol, human liver homolog + Phosphate in the cytosol. dehydrodolichol phosphate phosphatase (liver), no gene assigned. PMID 11425794.
- 0.1 Dehydrodolichol, human liver homolog + H+ + NADPH → 0.1 Dolichol, human liver homolog + NADP+ in the cytosol. dehydrodolichol reductase (liver), no gene assigned. PMID 11425794.
- 0.1 Dolichol, human liver homolog [endoplasmicReticulum] ⇌ 0.1 Dolichol, human liver homolog [cytosol]. dolichol diffusion, human (liver), no gene assigned.
- CTP + 0.1 Dolichol, human liver homolog → CDP + 0.1 Dolichol phosphate, human liver homolog + H+ in the cytosol. Dolichol kinase, human (liver) (EC 2.7.1.108), no gene assigned.
- 0.1 Dolichol phosphate, human liver homolog + GDP-D-mannose → 0.1 Dolichyl phosphate D-mannose, human liver homolog + GDP in the cytosol. Dolichyl-phosphate D-mannosyltransferase (liver) (EC 2.4.1.83), encoded by (DPM2 and DPM1 and DPM3) or (DPM1 and DPM2 and DPM3) or (DPM2 and DPM3 and DPM1) or (DPM3 and DPM1 and DPM2). PMID 11420690.
- 0.1 Dolichyl phosphate D-mannose, human liver homolog [cytosol] → 0.1 Dolichyl phosphate D-mannose, human liver homolog [endoplasmicReticulum]. dolichol-phosphate mannose flippase (liver), no gene assigned. PMID 12137737.
- 0.1 Dolichyl phosphate D-mannose, human liver homolog + 0.1 (alpha-D-Mannosyl)4-beta-D-mannosyl-diacetylchitobiosyldiphosphodolichol, human liver homolog → 0.1 Dolichol phosphate, human liver homolog + H+ + 0.1 (alpha-D-Mannosyl)5-beta-D-mannosyl-diacetylchitobiosyldiphosphodolichol, human liver homolog in the endoplasmicReticulum. dolichyl-phosphate-mannose-glycolipid alpha-mannosyltransferase (liver) (EC 2.4.1.130), encoded by (ALG3) or (ALG3) or (ALG3) or (ALG3).
- 0.1 Dolichol phosphate, human liver homolog + H2O → 0.1 Dolichol, human liver homolog + Phosphate in the endoplasmicReticulum. Dolichol-phosphate phosphohydrolase, human (liver) (EC 3.1.3.51), no gene assigned. PMID 11425794.
- 0.1 Dolichol phosphate, human liver homolog [endoplasmicReticulum] → 0.1 Dolichol phosphate, human liver homolog [cytosol]. dolichol phosphate flippase (liver), no gene assigned. PMID 12137737.
- 0.1 Dolichol phosphate, human liver homolog + UDP-N-acetyl-D-glucosamine → 0.1 N-Acetyl-D-glucosaminyldiphosphodolichol, human liver homolog + UMP in the cytosol. UDP-GlcNAc:dolichol-phosphate GlcNAc phosphotransferase (liver) (EC 2.7.8.15), encoded by (DPAGT1) or (DPAGT1).
- 0.1 N-Acetyl-D-glucosaminyldiphosphodolichol, human liver homolog + UDP-N-acetyl-D-glucosamine → 0.1 N,N'-Diacetylchitobiosyldiphosphodolichol, human liver homolog + H+ + UDP in the cytosol. UDP-GlcNAc:N-acetyl-D-glucosaminyl diphosphodolichol N-acetyl-D-glucosaminyltransferase (liver) (EC 2.4.1.141), no gene assigned.
- 0.1 N,N'-Diacetylchitobiosyldiphosphodolichol, human liver homolog + GDP-D-mannose → GDP + H+ + 0.1 beta-D-Mannosyldiacetylchitobiosyldiphosphodolichol, human liver homolog in the cytosol. GDPmannose:chitobiosyldiphosphodolichol beta-D-mannosyltransferase (liver) (EC 2.4.1.142), encoded by ALG1.
- GDP-D-mannose + 0.1 beta-D-Mannosyldiacetylchitobiosyldiphosphodolichol, human liver homolog → GDP + H+ + 0.1 alpha-D-mannosyl-beta-D-mannosyl-diacylchitobiosyldiphosphodolichol, human liver homolog in the cytosol. Glycolipid 1,3-alpha-D-mannosyltransferase (liver) (EC 2.4.1.132), encoded by (ALG2) or (ALG2).
- GDP-D-mannose + 0.1 alpha-D-mannosyl-beta-D-mannosyl-diacylchitobiosyldiphosphodolichol, human liver homolog → GDP + H+ + 0.1 (alpha-D-mannosyl)2-beta-D-mannosyl-diacetylchitobiosyldiphosphodolichol, human liver homolog in the cytosol. Glycolipid 1,6-alpha-D-mannosyltransferase (liver), no gene assigned.
- GDP-D-mannose + 0.1 (alpha-D-mannosyl)2-beta-D-mannosyl-diacetylchitobiosyldiphosphodolichol, human liver homolog → GDP + H+ + 0.1 (alpha-D-mannosyl)3-beta-D-mannosyl-diacetylchitodiphosphodolichol, human liver homolog in the cytosol. Glycolipid 1,2-alpha-D-mannosyltransferase (liver) (EC 2.4.1.131), no gene assigned.
- GDP-D-mannose + 0.1 (alpha-D-mannosyl)3-beta-D-mannosyl-diacetylchitodiphosphodolichol, human liver homolog → GDP + H+ + 0.1 (alpha-D-Mannosyl)4-beta-D-mannosyl-diacetylchitobiosyldiphosphodolichol, human liver homolog in the cytosol. Glycolipid 1,2-alpha-D-mannosyltransferase (liver) (EC 2.4.1.131), no gene assigned.
- (alpha-D-Mannosyl)4-beta-D-mannosyl-diacetylchitobiosyldiphosphodolichol, human liver homolog [cytosol] → (alpha-D-Mannosyl)4-beta-D-mannosyl-diacetylchitobiosyldiphosphodolichol, human liver homolog [endoplasmicReticulum]. m4mpdol flippase, no gene assigned.
- 0.1 Dolichol phosphate, human liver homolog + UDPglucose → 0.1 Dolichyl beta-D-glucosyl phosphate, human liver homolog + UDP in the cytosol. UDPglucose:dolichyl-phosphate beta-D-glucosyltransferase (liver) (EC 2.4.1.117), encoded by ALG5. PMID 8280060.
- 0.1 Dolichyl beta-D-glucosyl phosphate, human liver homolog [cytosol] → 0.1 Dolichyl beta-D-glucosyl phosphate, human liver homolog [endoplasmicReticulum]. Dolichyl beta-D-glucosyl phosphate flippase (liver), no gene assigned. PMID 12137737.
- 0.1 Dolichyl beta-D-glucosyl phosphate, human liver homolog + H2O → 0.1 Dolichol phosphate, human liver homolog + D-Glucose + H+ in the endoplasmicReticulum. Dolichyl-beta-D-glucosyl-phosphate dolichylphosphohydrolase (liver) (EC 3.1.4.48), no gene assigned. PMID 12137737.
- 0.1 Dolichyl beta-D-glucosyl phosphate, human liver homolog + 0.1 (alpha-D-Mannosyl)8-beta-D-mannosyl-diacetylchitobiosyldiphosphodolichol, human liver homolog → 0.1 Dolichol phosphate, human liver homolog + 0.1 alpha-D-Glucosyl-(alpha-D-mannosyl)8-beta-D-mannosyl-diacetylchitobiosyldiphosphodolichol, human liver homolog + H+ in the endoplasmicReticulum. dolichyl-phosphate-glucose-glycolipid alpha-glucosyltransferase (liver), encoded by ALG6.
- 0.1 Dolichyl beta-D-glucosyl phosphate, human liver homolog + 0.1 alpha-D-Glucosyl-(alpha-D-mannosyl)8-beta-D-mannosyl-diacetylchitobiosyldiphosphodolichol, human liver homolog → 0.1 Dolichol phosphate, human liver homolog + 0.1 (alpha-D-Glucosyl)2-(alpha-D-mannosyl)8-beta-D-mannosyl-diacetylchitobiosyldiphosphodolichol, human liver homolog + H+ in the endoplasmicReticulum. dolichyl-phosphate-glucose-glycolipid alpha-glucosyltransferase (liver), encoded by (ALG8) or (ALG8) or (ALG8).
- 0.1 Dolichyl beta-D-glucosyl phosphate, human liver homolog + 0.1 (alpha-D-Glucosyl)2-(alpha-D-mannosyl)8-beta-D-mannosyl-diacetylchitobiosyldiphosphodolichol, human liver homolog → 0.1 Dolichol phosphate, human liver homolog + 0.1 (alpha-D-Glucosyl)3-(alpha-D-mannosyl)8-beta-D-mannosyl-diacetylchitobiosyldiphosphodolichol, human liver homolog + H+ in the endoplasmicReticulum. dolichyl-phosphate-glucose-glycolipid alpha-glucosyltransferase (liver), encoded by ALG10.
- protein-linked asparagine residue (N-glycosylation site) + 0.1 (alpha-D-Glucosyl)3-(alpha-D-mannosyl)8-beta-D-mannosyl-diacetylchitobiosyldiphosphodolichol, human liver homolog → 0.1 Dolichol diphosphate, human liver homolog + (alpha-D-Glucosyl)3-(alpha-D-mannosyl)8-beta-D-mannosyl-diacetylchitobiosyl-L-asparagine (protein) + H+ in the endoplasmicReticulum. Dolichyl-diphosphooligosaccharide:protein-L-asparagine oligopolysaccharidotransferase (liver) (EC 2.4.1.119), encoded by RPN2 and RPN1 and DAD1 and DDOST.
- 0.1 Dolichol diphosphate, human liver homolog + H2O → 0.1 Dolichol phosphate, human liver homolog + H+ + Phosphate in the endoplasmicReticulum. Dolichyl-diphosphate phosphohydrolase, human (liver) (EC 3.6.1.43), encoded by DOLPP1. PMID 12137737.
- (alpha-D-Glucosyl)3-(alpha-D-mannosyl)8-beta-D-mannosyl-diacetylchitobiosyl-L-asparagine (protein) [endoplasmicReticulum] → (alpha-D-Glucosyl)3-(alpha-D-mannosyl)8-beta-D-mannosyl-diacetylchitobiosyl-L-asparagine (protein) [GolgiApparatus]. g3m8masn transport from endoplasmic reticulum to Golgi apparatus, no gene assigned. PMID 11007802.
- (alpha-D-Glucosyl)3-(alpha-D-mannosyl)8-beta-D-mannosyl-diacetylchitobiosyl-L-asparagine (protein) + H2O → glucose-1,2-(2)[glucose-1,3]-mannose oligosaccharide + (alpha-D-mannosyl)7-beta-D-mannosyl-diacetylchitobiosyl-L-asparagine, isoform A (protein) in the GolgiApparatus. Endomannosidase (glc3man-producing), Golgi apparatus, no gene assigned. PMID 11007802, 12770767.
- H2O + (alpha-D-mannosyl)7-beta-D-mannosyl-diacetylchitobiosyl-L-asparagine, isoform A (protein) → (alpha-D-mannosyl)6-beta-D-mannosyl-diacetylchitobiosyl-L-asparagine (protein) + D-Mannose in the GolgiApparatus. mannosyl-oligosaccharide 1,2-alpha-mannosidase, Golgi apparatus (EC 3.2.1.113), encoded by MAN1C1. PMID 10915796.
- H2O + (alpha-D-mannosyl)6-beta-D-mannosyl-diacetylchitobiosyl-L-asparagine (protein) → (alpha-D-mannosyl)5-beta-D-mannosyl-diacetylchitobiosyl-L-asparagine (protein) + D-Mannose in the GolgiApparatus. mannosyl-oligosaccharide 1,2-alpha-mannosidase, Golgi apparatus (EC 3.2.1.113), encoded by MAN1C1. PMID 10915796.
- H2O + (alpha-D-mannosyl)5-beta-D-mannosyl-diacetylchitobiosyl-L-asparagine (protein) → (alpha-D-mannosyl)4-beta-D-mannosyl-diacetylchitobiosyl-L-asparagine (protein) + D-Mannose in the GolgiApparatus. mannosyl-oligosaccharide 1,2-alpha-mannosidase, Golgi apparatus (EC 3.2.1.113), encoded by (MAN1C1) or (MAN1A2) or (MAN1A1). PMID 9592125, 10915796.
- (alpha-D-mannosyl)4-beta-D-mannosyl-diacetylchitobiosyl-L-asparagine (protein) + UDP-N-acetyl-D-glucosamine → H+ + (N-acetyl-D-glucosaminyl-(alpha-D-mannosyl)4-beta-D-mannosyl-diacetylchitobiosyl)-L-asparagine (protein) + UDP in the GolgiApparatus. alpha-1,3-mannosyl-glycoprotein 2-beta-N-acetylglucosaminyltransferase (EC 2.4.1.101), encoded by MGAT1. PMID 12621063.
- 2 H2O + (N-acetyl-D-glucosaminyl-(alpha-D-mannosyl)4-beta-D-mannosyl-diacetylchitobiosyl)-L-asparagine (protein) → 2 D-Mannose + (N-acetyl-D-glucosaminyl-(alpha-D-mannosyl)2-beta-D-mannosyl-diacetylchitobiosyl)-L-asparagine (protein) in the GolgiApparatus. mannosyl-oligosaccharide 1,3-1,6-alpha-mannosidase (EC 3.2.1.114), encoded by (MAN2A2) or (MAN2A1). PMID 8524845.
- (N-acetyl-D-glucosaminyl-(alpha-D-mannosyl)2-beta-D-mannosyl-diacetylchitobiosyl)-L-asparagine (protein) + UDP-N-acetyl-D-glucosamine → H+ + ((N-acetyl-D-glucosaminyl)2-(alpha-D-mannosyl)2-beta-D-mannosyl-diacetylchitobiosyl)-L-asparagine (protein) + UDP in the GolgiApparatus. alpha-1,6-mannosyl-glycoprotein 2-beta-N-acetylglucosaminyltransferase (EC 2.4.1.143), encoded by MGAT2. PMID 12621063.
- GDP-L-fucose + ((N-acetyl-D-glucosaminyl)2-(alpha-D-mannosyl)2-beta-D-mannosyl-diacetylchitobiosyl)-L-asparagine (protein) → N4-{N-Acetyl-beta-D-glucosaminyl-(1,2)-alpha-D-mannosyl-(1,3)-[N-acetyl-beta-D-glucosaminyl-(1,2)-alpha-D-mannosyl-(1,6)]-beta-D-mannosyl-(1,4)-N-acetyl-beta-D-glucosaminyl-(1,4)-[alpha-L-fucosyl-(1,6)]-N-acetyl-beta-D-glucosaminyl}asparagine + GDP + H+ in the GolgiApparatus. glycoprotein 6-alpha-L-fucosyltransferase (EC 2.4.1.68), encoded by (FUT8) or (FUT8) or (FUT8) or (FUT8) or (FUT8). PMID 14514715.
- N4-{N-Acetyl-beta-D-glucosaminyl-(1,2)-alpha-D-mannosyl-(1,3)-[N-acetyl-beta-D-glucosaminyl-(1,2)-alpha-D-mannosyl-(1,6)]-beta-D-mannosyl-(1,4)-N-acetyl-beta-D-glucosaminyl-(1,4)-[alpha-L-fucosyl-(1,6)]-N-acetyl-beta-D-glucosaminyl}asparagine + 2 UDPgalactose → 2 H+ + {[galactosyl-(1,4)-N-Acetyl-glucosaminyl-(1,2)-mannosyl-(1,3)-],[N-acetyl-glucosaminyl-(1,2)-mannosyl-(1,6)-]mannosyl-(1,4)-N-acetyl-glucosaminyl-(1,4)-[fucosyl-(1,6)]-N-acetyl-glucosaminyl}asparagine + 2 UDP in the GolgiApparatus. beta-N-acetylglucosaminylglycopeptide beta-1,4-galactosyltransferase (EC 2.4.1.38), encoded by (B4GALT3) or (B4GALT1) or (B4GALT2) or (B4GALT5) or (B4GALT2). PMID 9597550.
- 2 CMP-N-acetylneuraminate + {[galactosyl-(1,4)-N-Acetyl-glucosaminyl-(1,2)-mannosyl-(1,3)-],[N-acetyl-glucosaminyl-(1,2)-mannosyl-(1,6)-]mannosyl-(1,4)-N-acetyl-glucosaminyl-(1,4)-[fucosyl-(1,6)]-N-acetyl-glucosaminyl}asparagine → 2 CMP + 2 H+ + PA6 in the GolgiApparatus. beta-galactoside alpha-2,6-sialyltransferase (EC 2.4.99.1), encoded by (ST6GAL1) or (ST6GAL1) or (ST6GAL1). PMID 8027041.
- ((N-acetyl-D-glucosaminyl)2-(alpha-D-mannosyl)2-beta-D-mannosyl-diacetylchitobiosyl)-L-asparagine (protein) + UDP-N-acetyl-D-glucosamine → H+ + ((N-acetyl-D-glucosaminyl)3-(alpha-D-mannosyl)2-beta-D-mannosyl-diacetylchitobiosyl)-L-asparagine (protein) + UDP in the GolgiApparatus. alpha-1,3-mannosyl-glycoprotein 4-beta-N-acetylglucosaminyltransferase (EC 2.4.1.145), encoded by (MGAT4B) or (MGAT4B) or (MGAT4A). PMID 10372966, 10024668.
- ((N-acetyl-D-glucosaminyl)3-(alpha-D-mannosyl)2-beta-D-mannosyl-diacetylchitobiosyl)-L-asparagine (protein) + UDP-N-acetyl-D-glucosamine → H+ + ((N-acetyl-D-glucosaminyl)4-(alpha-D-mannosyl)2-beta-D-mannosyl-diacetylchitobiosyl)-L-asparagine (protein) + UDP in the GolgiApparatus. alpha-1,6-mannosyl-glycoprotein 6-beta-N-acetylglucosaminyltransferase (EC 2.4.1.155), encoded by MGAT5.
- ((N-acetyl-D-glucosaminyl)4-(alpha-D-mannosyl)2-beta-D-mannosyl-diacetylchitobiosyl)-L-asparagine (protein) + UDP-N-acetyl-D-glucosamine → H+ + ((N-acetyl-D-glucosaminyl)5-(alpha-D-mannosyl)2-beta-D-mannosyl-diacetylchitobiosyl)-L-asparagine (protein) + UDP in the GolgiApparatus. alpha-1,6-mannosyl-glycoprotein 4-beta-N-acetylglucosaminyltransferase (EC 2.4.1.201), no gene assigned.
- ((N-acetyl-D-glucosaminyl)2-(alpha-D-mannosyl)2-beta-D-mannosyl-diacetylchitobiosyl)-L-asparagine (protein) + UDP-N-acetyl-D-glucosamine → H+ + N-Acetyl-beta-D-glucosaminyl-1,2-alpha-D-mannosyl-1,3-(N-acetyl-beta-D-glucosaminyl-1,2-alpha-D-mannosyl-1,6)-(N-acetyl-beta-D-glucosaminyl-1,4)-beta-D-mannosyl-1,4-N-acetyl-beta-D-glucosaminyl-R + UDP in the GolgiApparatus. beta-1,4-mannosyl-glycoprotein 4-beta-N-acetylglucosaminyltransferase (EC 2.4.1.144), encoded by MGAT3.
- H2O + (alpha-D-mannosyl)7-beta-D-mannosyl-diacetylchitobiosyl-L-asparagine, isoform A (protein) → (alpha-D-mannosyl)6-beta-D-mannosyl-diacetylchitobiosyl-L-asparagine (protein) + D-Mannose in the GolgiApparatus. mannosyl-oligosaccharide 1,2-alpha-mannosidase, Golgi apparatus (EC 3.2.1.113), encoded by (MAN1C1) or (MAN1A2) or (MAN1A1). PMID 9592125, 10915796.
- H2O + (alpha-D-mannosyl)6-beta-D-mannosyl-diacetylchitobiosyl-L-asparagine (protein) → (alpha-D-mannosyl)5-beta-D-mannosyl-diacetylchitobiosyl-L-asparagine (protein) + D-Mannose in the GolgiApparatus. mannosyl-oligosaccharide 1,2-alpha-mannosidase, Golgi apparatus (EC 3.2.1.113), encoded by (MAN1C1) or (MAN1A1) or (MAN1A2). PMID 9592125, 10915796.
- (alpha-D-Glucosyl)3-(alpha-D-mannosyl)8-beta-D-mannosyl-diacetylchitobiosyl-L-asparagine (protein) + H2O → (alpha-D-Glucosyl)2-(alpha-D-mannosyl)8-beta-D-mannosyl-diacetylchitobiosyl-L-asparagine (protein) + D-Glucose in the endoplasmicReticulum. mannosyl-oligosaccharide glucosidase, endoplasmic reticulum (EC 3.2.1.106), encoded by MOGS.
- (alpha-D-Glucosyl)2-(alpha-D-mannosyl)8-beta-D-mannosyl-diacetylchitobiosyl-L-asparagine (protein) [endoplasmicReticulum] → (alpha-D-Glucosyl)2-(alpha-D-mannosyl)8-beta-D-mannosyl-diacetylchitobiosyl-L-asparagine (protein) [GolgiApparatus]. g2m8masn transport from endoplasmic reticulum to Golgi apparatus, no gene assigned.
- (alpha-D-Glucosyl)2-(alpha-D-mannosyl)8-beta-D-mannosyl-diacetylchitobiosyl-L-asparagine (protein) + H2O → (2)[glucose-1,3]-mannose oligosaccharide + (alpha-D-mannosyl)7-beta-D-mannosyl-diacetylchitobiosyl-L-asparagine, isoform A (protein) in the GolgiApparatus. Endomannosidase (glc2man-producing), Golgi apparatus, no gene assigned. PMID 11007802, 12770767.
- (alpha-D-Glucosyl)2-(alpha-D-mannosyl)8-beta-D-mannosyl-diacetylchitobiosyl-L-asparagine (protein) + H2O → (alpha-D-Glucosyl)-(alpha-D-mannosyl)8-beta-D-mannosyl-diacetylchitobiosyl-L-asparagine (protein) + D-Glucose in the endoplasmicReticulum. mannosyl-oligosaccharide glucosidase, endoplasmic reticulum, no gene assigned.
- (alpha-D-Glucosyl)-(alpha-D-mannosyl)8-beta-D-mannosyl-diacetylchitobiosyl-L-asparagine (protein) [endoplasmicReticulum] → (alpha-D-Glucosyl)-(alpha-D-mannosyl)8-beta-D-mannosyl-diacetylchitobiosyl-L-asparagine (protein) [GolgiApparatus]. g1m8masn transport from endoplasmic reticulum to Golgi apparatus, no gene assigned.
- (alpha-D-Glucosyl)-(alpha-D-mannosyl)8-beta-D-mannosyl-diacetylchitobiosyl-L-asparagine (protein) + H2O → glucose-1,3-mannose oligosaccharide + (alpha-D-mannosyl)7-beta-D-mannosyl-diacetylchitobiosyl-L-asparagine, isoform A (protein) in the GolgiApparatus. Endomannosidase (glc1man-producing), Golgi apparatus, no gene assigned. PMID 11007802, 12770767.
- (alpha-D-Glucosyl)-(alpha-D-mannosyl)8-beta-D-mannosyl-diacetylchitobiosyl-L-asparagine (protein) + H2O → glucosyl-(alpha-D-mannosyl)7-beta-D-mannosyl-diacetylchitobiosyl-L-asparagine, isoform B (protein) + D-Mannose in the endoplasmicReticulum. mannosidase I, endoplasmic reticulum (g1m7masnB-producing), encoded by MAN1B1. PMID 10409699, 11935292.
- glucosyl-(alpha-D-mannosyl)7-beta-D-mannosyl-diacetylchitobiosyl-L-asparagine, isoform B (protein) [endoplasmicReticulum] → glucosyl-(alpha-D-mannosyl)7-beta-D-mannosyl-diacetylchitobiosyl-L-asparagine, isoform B (protein) [GolgiApparatus]. g1m7masnC endoplasmic reticulum to Golgi transport, no gene assigned. PMID 11007802.
- glucosyl-(alpha-D-mannosyl)7-beta-D-mannosyl-diacetylchitobiosyl-L-asparagine, isoform B (protein) + H2O → glucose-1,3-mannose oligosaccharide + (alpha-D-mannosyl)6-beta-D-mannosyl-diacetylchitobiosyl-L-asparagine (protein) in the GolgiApparatus. Endomannosidase (m6masnB2-producing), Golgi apparatus, no gene assigned.
- H2O + (alpha-D-mannosyl)6-beta-D-mannosyl-diacetylchitobiosyl-L-asparagine (protein) → (alpha-D-mannosyl)5-beta-D-mannosyl-diacetylchitobiosyl-L-asparagine (protein) + D-Mannose in the GolgiApparatus. mannosyl-oligosaccharide 1,2-alpha-mannosidase, Golgi apparatus (EC 3.2.1.113), encoded by (MAN1C1) or (MAN1A2) or (MAN1A1). PMID 9592125, 10915796.
- H2O + (alpha-D-mannosyl)5-beta-D-mannosyl-diacetylchitobiosyl-L-asparagine (protein) → (alpha-D-mannosyl)4-beta-D-mannosyl-diacetylchitobiosyl-L-asparagine (protein) + D-Mannose in the GolgiApparatus. mannosyl-oligosaccharide 1,2-alpha-mannosidase, Golgi apparatus (EC 3.2.1.113), encoded by (MAN1C1) or (MAN1A2) or (MAN1A1). PMID 9592125, 10915796.
- H2O + (alpha-D-mannosyl)6-beta-D-mannosyl-diacetylchitobiosyl-L-asparagine (protein) → (alpha-D-mannosyl)5-beta-D-mannosyl-diacetylchitobiosyl-L-asparagine (protein) + D-Mannose in the GolgiApparatus. mannosyl-oligosaccharide 1,2-alpha-mannosidase, Golgi apparatus (EC 3.2.1.113), encoded by (MAN1C1) or (MAN1A2) or (MAN1A1). PMID 9592125, 10915796.
- H2O + (alpha-D-mannosyl)5-beta-D-mannosyl-diacetylchitobiosyl-L-asparagine (protein) → (alpha-D-mannosyl)4-beta-D-mannosyl-diacetylchitobiosyl-L-asparagine (protein) + D-Mannose in the GolgiApparatus. mannosyl-oligosaccharide 1,2-alpha-mannosidase, Golgi apparatus (EC 3.2.1.113), encoded by (MAN1A1) or (MAN1A2) or (MAN1C1). PMID 9592125, 10915796.
- glucosyl-(alpha-D-mannosyl)7-beta-D-mannosyl-diacetylchitobiosyl-L-asparagine, isoform B (protein) + H2O → glucosyl-(alpha-D-mannosyl)6-beta-D-mannosyl-diacetylchitobiosyl-L-asparagine (protein) + D-Mannose in the endoplasmicReticulum. mannosidase II, endoplasmic reticulum (g1m6masnB1-producing), no gene assigned. PMID 11007802, 11935292.
- glucosyl-(alpha-D-mannosyl)6-beta-D-mannosyl-diacetylchitobiosyl-L-asparagine (protein) [endoplasmicReticulum] → glucosyl-(alpha-D-mannosyl)6-beta-D-mannosyl-diacetylchitobiosyl-L-asparagine (protein) [GolgiApparatus]. g1m6masnB1 endoplasmic reticulum to Golgi transport, no gene assigned. PMID 11007802.
- glucosyl-(alpha-D-mannosyl)6-beta-D-mannosyl-diacetylchitobiosyl-L-asparagine (protein) + H2O → glucose-1,3-mannose oligosaccharide + (alpha-D-mannosyl)5-beta-D-mannosyl-diacetylchitobiosyl-L-asparagine (protein) in the GolgiApparatus. Endomannosidase (m5masnB1-producing), Golgi apparatus, no gene assigned.
- (alpha-D-Glucosyl)-(alpha-D-mannosyl)8-beta-D-mannosyl-diacetylchitobiosyl-L-asparagine (protein) + H2O → glucosyl-(alpha-D-mannosyl)7-beta-D-mannosyl-diacetylchitobiosyl-L-asparagine, isoform C (protein) + D-Mannose in the endoplasmicReticulum. mannosidase II, endoplasmic reticulum (g1m7masnC-producing), no gene assigned. PMID 11007802, 11935292.
- glucosyl-(alpha-D-mannosyl)7-beta-D-mannosyl-diacetylchitobiosyl-L-asparagine, isoform C (protein) [endoplasmicReticulum] → glucosyl-(alpha-D-mannosyl)7-beta-D-mannosyl-diacetylchitobiosyl-L-asparagine, isoform C (protein) [GolgiApparatus]. g1m7masnC endoplasmic reticulum to Golgi transport, no gene assigned. PMID 11007802.
- glucosyl-(alpha-D-mannosyl)7-beta-D-mannosyl-diacetylchitobiosyl-L-asparagine, isoform C (protein) + H2O → glucose-1,3-mannose oligosaccharide + (alpha-D-mannosyl)6-beta-D-mannosyl-diacetylchitobiosyl-L-asparagine (protein) in the GolgiApparatus. Endomannosidase (m6masnC-producing), Golgi apparatus, no gene assigned. PMID 11007802.
- glucosyl-(alpha-D-mannosyl)7-beta-D-mannosyl-diacetylchitobiosyl-L-asparagine, isoform C (protein) + H2O → glucosyl-(alpha-D-mannosyl)6-beta-D-mannosyl-diacetylchitobiosyl-L-asparagine (protein) + D-Mannose in the endoplasmicReticulum. mannosidase I, endoplasmic reticulum (g1m6masnB1-producing), encoded by MAN1B1. PMID 11007802, 10409699, 11935292.
- (alpha-D-Glucosyl)-(alpha-D-mannosyl)8-beta-D-mannosyl-diacetylchitobiosyl-L-asparagine (protein) + H2O → D-Glucose + (alpha-D-mannosyl)8-beta-D-mannosyl-diacetylchitobiosyl-L-asparagine (protein) in the endoplasmicReticulum. mannosyl-oligosaccharide glucosidase, endoplasmic reticulum, no gene assigned.
- (alpha-D-mannosyl)8-beta-D-mannosyl-diacetylchitobiosyl-L-asparagine (protein) [endoplasmicReticulum] → (alpha-D-mannosyl)8-beta-D-mannosyl-diacetylchitobiosyl-L-asparagine (protein) [GolgiApparatus]. m8masn transport from ER to Golgi apparatus, no gene assigned. PMID 11007802.
- H2O + (alpha-D-mannosyl)8-beta-D-mannosyl-diacetylchitobiosyl-L-asparagine (protein) → (alpha-D-mannosyl)7-beta-D-mannosyl-diacetylchitobiosyl-L-asparagine, isoform A (protein) + D-Mannose in the GolgiApparatus. mannosyl-oligosaccharide 1,2-alpha-mannosidase, Golgi apparatus (EC 3.2.1.113), encoded by (MAN1C1) or (MAN1A2) or (MAN1A1). PMID 9592125, 10915796.
- H2O + (alpha-D-mannosyl)8-beta-D-mannosyl-diacetylchitobiosyl-L-asparagine (protein) → (alpha-D-mannosyl)7-beta-D-mannosyl-diacetylchitobiosyl-L-asparagine, isoform C (protein) + D-Mannose in the GolgiApparatus. mannosyl-oligosaccharide 1,2-alpha-mannosidase, Golgi apparatus (EC 3.2.1.113), encoded by (MAN1A2) or (MAN1A1) or (MAN1C1). PMID 9592125, 10915796.
- H2O + (alpha-D-mannosyl)7-beta-D-mannosyl-diacetylchitobiosyl-L-asparagine, isoform C (protein) → (alpha-D-mannosyl)6-beta-D-mannosyl-diacetylchitobiosyl-L-asparagine (protein) + D-Mannose in the GolgiApparatus. mannosyl-oligosaccharide 1,2-alpha-mannosidase, Golgi apparatus (EC 3.2.1.113), encoded by (MAN1A1) or (MAN1A2) or (MAN1C1). PMID 9592125, 10915796.
- H2O + (alpha-D-mannosyl)8-beta-D-mannosyl-diacetylchitobiosyl-L-asparagine (protein) → (alpha-D-mannosyl)7-beta-D-mannosyl-diacetylchitobiosyl-L-asparagine, isoform B (protein) + D-Mannose in the endoplasmicReticulum. mannosyl-oligosaccharide 1,2-alpha-mannosidase, endoplasmic reticulum (EC 3.2.1.113), encoded by MAN1B1. PMID 9592125, 10409699.
- (alpha-D-mannosyl)7-beta-D-mannosyl-diacetylchitobiosyl-L-asparagine, isoform B (protein) [endoplasmicReticulum] → (alpha-D-mannosyl)7-beta-D-mannosyl-diacetylchitobiosyl-L-asparagine, isoform B (protein) [GolgiApparatus]. m7masnB transport from endoplasmic reticulum to Golgi apparatus, no gene assigned.
- H2O + (alpha-D-mannosyl)7-beta-D-mannosyl-diacetylchitobiosyl-L-asparagine, isoform B (protein) → (alpha-D-mannosyl)6-beta-D-mannosyl-diacetylchitobiosyl-L-asparagine (protein) + D-Mannose in the GolgiApparatus. mannosyl-oligosaccharide 1,2-alpha-mannosidase, Golgi apparatus (EC 3.2.1.113), encoded by (MAN1A1) or (MAN1A2) or (MAN1C1). PMID 9592125, 10915796.
- H2O + (alpha-D-mannosyl)6-beta-D-mannosyl-diacetylchitobiosyl-L-asparagine (protein) → (alpha-D-mannosyl)5-beta-D-mannosyl-diacetylchitobiosyl-L-asparagine (protein) + D-Mannose in the GolgiApparatus. mannosyl-oligosaccharide 1,2-alpha-mannosidase, Golgi apparatus (EC 3.2.1.113), encoded by (MAN1A2) or (MAN1A1) or (MAN1C1). PMID 9592125, 10915796.
- H2O + (alpha-D-mannosyl)7-beta-D-mannosyl-diacetylchitobiosyl-L-asparagine, isoform B (protein) → (alpha-D-mannosyl)6-beta-D-mannosyl-diacetylchitobiosyl-L-asparagine (protein) + D-Mannose in the GolgiApparatus. mannosyl-oligosaccharide 1,2-alpha-mannosidase, Golgi apparatus (EC 3.2.1.113), encoded by (MAN1A1) or (MAN1A2) or (MAN1C1). PMID 9592125, 10915796.
- 0.1 Dolichyl phosphate D-mannose, human liver homolog + 0.1 (alpha-D-Mannosyl)5-beta-D-mannosyl-diacetylchitobiosyldiphosphodolichol, human liver homolog → 0.1 Dolichol phosphate, human liver homolog + H+ + 0.1 (alpha-D-Mannosyl)6-beta-D-mannosyl-diacetylchitobiosyldiphosphodolichol, human liver homolog in the endoplasmicReticulum. dolichyl-phosphate-mannose-glycolipid alpha-mannosyltransferase (liver) (EC 2.4.1.130), no gene assigned.
- 0.1 Dolichyl phosphate D-mannose, human liver homolog + 0.1 (alpha-D-Mannosyl)6-beta-D-mannosyl-diacetylchitobiosyldiphosphodolichol, human liver homolog → 0.1 Dolichol phosphate, human liver homolog + H+ + 0.1 (alpha-D-Mannosyl)7-beta-D-mannosyl-diacetylchitobiosyldiphosphodolichol, human liver homolog in the endoplasmicReticulum. dolichyl-phosphate-mannose-glycolipid alpha-mannosyltransferase (liver) (EC 2.4.1.130), encoded by ALG12.
- 0.1 Dolichyl phosphate D-mannose, human liver homolog + 0.1 (alpha-D-Mannosyl)7-beta-D-mannosyl-diacetylchitobiosyldiphosphodolichol, human liver homolog → 0.1 Dolichol phosphate, human liver homolog + H+ + 0.1 (alpha-D-Mannosyl)8-beta-D-mannosyl-diacetylchitobiosyldiphosphodolichol, human liver homolog in the endoplasmicReticulum. dolichyl-phosphate-mannose-glycolipid alpha-mannosyltransferase (liver) (EC 2.4.1.130), no gene assigned.
- 16.5 Isopentenyl diphosphate + trans,trans,cis-Geranylgeranyl diphosphate → 0.1 Dehydrodolichol diphosphate, human uterine homolog + 16.5 Diphosphate in the cytosol. geranylgeranyltransferase (uterus), no gene assigned.
- 0.1 Dehydrodolichol diphosphate, human uterine homolog + H2O → 0.1 Dehydrodolichol phosphate, human uterine homolog + H+ + Phosphate in the cytosol. dehydrodolichol diphosphate phosphatase (uterus), no gene assigned. PMID 11425794.
- 0.1 Dehydrodolichol phosphate, human uterine homolog + H2O → 0.1 Dehydrodolichol, human uterine homolog + Phosphate in the cytosol. dehydrodolichol phosphate phosphatase (uterus), no gene assigned. PMID 11425794.
- 0.1 Dehydrodolichol, human uterine homolog + H+ + NADPH → 0.1 Dolichol, human uterine homolog + NADP+ in the cytosol. dehydrodolichol reductase (uterus), no gene assigned. PMID 11425794.
- 0.1 Dolichol, human uterine homolog [endoplasmicReticulum] ⇌ 0.1 Dolichol, human uterine homolog [cytosol]. dolichol diffusion, human (uterus), no gene assigned.
- CTP + 0.1 Dolichol, human uterine homolog → CDP + 0.1 Dolichol phosphate, human uterine homolog + H+ in the cytosol. Dolichol kinase, human (uterus) (EC 2.7.1.108), no gene assigned.
- 0.1 Dolichol phosphate, human uterine homolog + GDP-D-mannose → 0.1 Dolichyl phosphate D-mannose, human uterine homolog + GDP in the cytosol. Dolichyl-phosphate D-mannosyltransferase (uterus) (EC 2.4.1.83), encoded by (DPM3 and DPM2 and DPM1) or (DPM3 and DPM2 and DPM1) or (DPM1 and DPM3 and DPM2) or (DPM1 and DPM2 and DPM3). PMID 11420690.
- 0.1 Dolichyl phosphate D-mannose, human uterine homolog [cytosol] → 0.1 Dolichyl phosphate D-mannose, human uterine homolog [endoplasmicReticulum]. dolichol-phosphate mannose flippase (uterus), no gene assigned. PMID 12137737.
- 0.1 Dolichyl phosphate D-mannose, human uterine homolog + 0.1 (alpha-D-Mannosyl)4-beta-D-mannosyl-diacetylchitobiosyldiphosphodolichol, human uterine homolog → 0.1 Dolichol phosphate, human uterine homolog + H+ + 0.1 (alpha-D-Mannosyl)5-beta-D-mannosyl-diacetylchitobiosyldiphosphodolichol, human uterine homolog in the endoplasmicReticulum. dolichyl-phosphate-mannose-glycolipid alpha-mannosyltransferase (uterus) (EC 2.4.1.130), encoded by (ALG3) or (ALG3) or (ALG3) or (ALG3).
- 0.1 Dolichol phosphate, human uterine homolog + H2O → 0.1 Dolichol, human uterine homolog + Phosphate in the endoplasmicReticulum. Dolichol-phosphate phosphohydrolase, human (uterus) (EC 3.1.3.51), no gene assigned. PMID 11425794.
- 0.1 Dolichol phosphate, human uterine homolog [endoplasmicReticulum] → 0.1 Dolichol phosphate, human uterine homolog [cytosol]. dolichol phosphate flippase (uterus), no gene assigned. PMID 12137737.
- 0.1 Dolichol phosphate, human uterine homolog + UDP-N-acetyl-D-glucosamine → 0.1 N-Acetyl-D-glucosaminyldiphosphodolichol, human uterine homolog + UMP in the cytosol. UDP-GlcNAc:dolichol-phosphate GlcNAc phosphotransferase (uterus) (EC 2.7.8.15), encoded by (DPAGT1) or (DPAGT1).
- 0.1 N-Acetyl-D-glucosaminyldiphosphodolichol, human uterine homolog + UDP-N-acetyl-D-glucosamine → 0.1 N,N'-Diacetylchitobiosyldiphosphodolichol, human uterine homolog + H+ + UDP in the cytosol. UDP-GlcNAc:N-acetyl-D-glucosaminyl diphosphodolichol N-acetyl-D-glucosaminyltransferase (uterus) (EC 2.4.1.141), no gene assigned.
- 0.1 N,N'-Diacetylchitobiosyldiphosphodolichol, human uterine homolog + GDP-D-mannose → GDP + H+ + 0.1 beta-D-Mannosyldiacetylchitobiosyldiphosphodolichol, human uterine homolog in the cytosol. GDPmannose:chitobiosyldiphosphodolichol beta-D-mannosyltransferase (uterus) (EC 2.4.1.142), encoded by ALG1.
- GDP-D-mannose + 0.1 beta-D-Mannosyldiacetylchitobiosyldiphosphodolichol, human uterine homolog → GDP + H+ + 0.1 alpha-D-mannosyl-beta-D-mannosyl-diacylchitobiosyldiphosphodolichol, human uterine homolog in the cytosol. Glycolipid 1,3-alpha-D-mannosyltransferase (uterus) (EC 2.4.1.132), encoded by (ALG2) or (ALG2).
- GDP-D-mannose + 0.1 alpha-D-mannosyl-beta-D-mannosyl-diacylchitobiosyldiphosphodolichol, human uterine homolog → GDP + H+ + 0.1 (alpha-D-mannosyl)2-beta-D-mannosyl-diacetylchitobiosyldiphosphodolichol, human uterine homolog in the cytosol. Glycolipid 1,6-alpha-D-mannosyltransferase (uterus), no gene assigned.
- GDP-D-mannose + 0.1 (alpha-D-mannosyl)2-beta-D-mannosyl-diacetylchitobiosyldiphosphodolichol, human uterine homolog → GDP + H+ + 0.1 (alpha-D-mannosyl)3-beta-D-mannosyl-diacetylchitodiphosphodolichol, human uterine homolog in the cytosol. Glycolipid 1,2-alpha-D-mannosyltransferase (uterus) (EC 2.4.1.131), no gene assigned.
- GDP-D-mannose + 0.1 (alpha-D-mannosyl)3-beta-D-mannosyl-diacetylchitodiphosphodolichol, human uterine homolog → GDP + H+ + 0.1 (alpha-D-Mannosyl)4-beta-D-mannosyl-diacetylchitobiosyldiphosphodolichol, human uterine homolog in the cytosol. Glycolipid 1,2-alpha-D-mannosyltransferase (uterus) (EC 2.4.1.131), no gene assigned.
- (alpha-D-Mannosyl)4-beta-D-mannosyl-diacetylchitobiosyldiphosphodolichol, human uterine homolog [cytosol] → (alpha-D-Mannosyl)4-beta-D-mannosyl-diacetylchitobiosyldiphosphodolichol, human uterine homolog [endoplasmicReticulum]. m4mpdol flippase, no gene assigned.
- 0.1 Dolichol phosphate, human uterine homolog + UDPglucose → 0.1 Dolichyl beta-D-glucosyl phosphate, human uterine homolog + UDP in the cytosol. UDPglucose:dolichyl-phosphate beta-D-glucosyltransferase (uterus) (EC 2.4.1.117), encoded by ALG5. PMID 8280060, 10359825.
- 0.1 Dolichyl beta-D-glucosyl phosphate, human uterine homolog [cytosol] → 0.1 Dolichyl beta-D-glucosyl phosphate, human uterine homolog [endoplasmicReticulum]. Dolichyl beta-D-glucosyl phosphate flippase (uterus), no gene assigned. PMID 12137737.
- 0.1 Dolichyl beta-D-glucosyl phosphate, human uterine homolog + H2O → 0.1 Dolichol phosphate, human uterine homolog + D-Glucose + H+ in the endoplasmicReticulum. Dolichyl-beta-D-glucosyl-phosphate dolichylphosphohydrolase (uterus) (EC 3.1.4.48), no gene assigned. PMID 12137737.
- 0.1 Dolichyl beta-D-glucosyl phosphate, human uterine homolog + 0.1 (alpha-D-Mannosyl)8-beta-D-mannosyl-diacetylchitobiosyldiphosphodolichol, human uterine homolog → 0.1 Dolichol phosphate, human uterine homolog + 0.1 alpha-D-Glucosyl-(alpha-D-mannosyl)8-beta-D-mannosyl-diacetylchitobiosyldiphosphodolichol, human uterine homolog + H+ in the endoplasmicReticulum. dolichyl-phosphate-glucose-glycolipid alpha-glucosyltransferase (uterus), encoded by ALG6. PMID 10359825.
- 0.1 Dolichyl beta-D-glucosyl phosphate, human uterine homolog + 0.1 alpha-D-Glucosyl-(alpha-D-mannosyl)8-beta-D-mannosyl-diacetylchitobiosyldiphosphodolichol, human uterine homolog → 0.1 Dolichol phosphate, human uterine homolog + 0.1 (alpha-D-Glucosyl)2-(alpha-D-mannosyl)8-beta-D-mannosyl-diacetylchitobiosyldiphosphodolichol, human uterine homolog + H+ in the endoplasmicReticulum. dolichyl-phosphate-glucose-glycolipid alpha-glucosyltransferase (uterus), encoded by (ALG8) or (ALG8) or (ALG8).
- 0.1 Dolichyl beta-D-glucosyl phosphate, human uterine homolog + 0.1 (alpha-D-Glucosyl)2-(alpha-D-mannosyl)8-beta-D-mannosyl-diacetylchitobiosyldiphosphodolichol, human uterine homolog → 0.1 Dolichol phosphate, human uterine homolog + 0.1 (alpha-D-Glucosyl)3-(alpha-D-mannosyl)8-beta-D-mannosyl-diacetylchitobiosyldiphosphodolichol, human uterine homolog + H+ in the endoplasmicReticulum. dolichyl-phosphate-glucose-glycolipid alpha-glucosyltransferase (uterus), encoded by ALG10.
- protein-linked asparagine residue (N-glycosylation site) + 0.1 (alpha-D-Glucosyl)3-(alpha-D-mannosyl)8-beta-D-mannosyl-diacetylchitobiosyldiphosphodolichol, human uterine homolog → 0.1 Dolichol diphosphate, human uterine homolog + (alpha-D-Glucosyl)3-(alpha-D-mannosyl)8-beta-D-mannosyl-diacetylchitobiosyl-L-asparagine (protein) + H+ in the endoplasmicReticulum. Dolichyl-diphosphooligosaccharide:protein-L-asparagine oligopolysaccharidotransferase (uterus) (EC 2.4.1.119), encoded by RPN2 and RPN1 and DAD1 and DDOST. PMID 9367678, 8413235.
- 0.1 Dolichol diphosphate, human uterine homolog + H2O → 0.1 Dolichol phosphate, human uterine homolog + H+ + Phosphate in the endoplasmicReticulum. Dolichyl-diphosphate phosphohydrolase, human (uterus) (EC 3.6.1.43), encoded by DOLPP1. PMID 12137737.
- 0.1 Dolichyl phosphate D-mannose, human uterine homolog + 0.1 (alpha-D-Mannosyl)5-beta-D-mannosyl-diacetylchitobiosyldiphosphodolichol, human uterine homolog → 0.1 Dolichol phosphate, human uterine homolog + H+ + 0.1 (alpha-D-Mannosyl)6-beta-D-mannosyl-diacetylchitobiosyldiphosphodolichol, human uterine homolog in the endoplasmicReticulum. dolichyl-phosphate-mannose-glycolipid alpha-mannosyltransferase (uterus) (EC 2.4.1.130), no gene assigned.
- 0.1 Dolichyl phosphate D-mannose, human uterine homolog + 0.1 (alpha-D-Mannosyl)6-beta-D-mannosyl-diacetylchitobiosyldiphosphodolichol, human uterine homolog → 0.1 Dolichol phosphate, human uterine homolog + H+ + 0.1 (alpha-D-Mannosyl)7-beta-D-mannosyl-diacetylchitobiosyldiphosphodolichol, human uterine homolog in the endoplasmicReticulum. dolichyl-phosphate-mannose-glycolipid alpha-mannosyltransferase (uterus) (EC 2.4.1.130), encoded by ALG12.
- 0.1 Dolichyl phosphate D-mannose, human uterine homolog + 0.1 (alpha-D-Mannosyl)7-beta-D-mannosyl-diacetylchitobiosyldiphosphodolichol, human uterine homolog → 0.1 Dolichol phosphate, human uterine homolog + H+ + 0.1 (alpha-D-Mannosyl)8-beta-D-mannosyl-diacetylchitobiosyldiphosphodolichol, human uterine homolog in the endoplasmicReticulum. dolichyl-phosphate-mannose-glycolipid alpha-mannosyltransferase (uterus) (EC 2.4.1.130), no gene assigned.